One subsystem of 46679.0 (lanl/friendlyNets), a genome-scale metabolic model of Pseudomonas mucidolens: 23 reactions and 23 genes.
The model file names no subsystems; reactions are grouped by the subsystem or pathway that their identifiers have in BiGG, VMH, KEGG or MetaCyc, so a group may be only a fragment of its pathway.

reaction | equation | compartment | EC | gene rule | PMID
(2S,3S)-3-hydroxy-2-methylbutanoyl-CoA:NAD+ oxidoreductase | 2-methyl-3-hydroxy-butyryl-CoA + NAD <-> 2-Methylacetoacetyl-CoA + NADH + H+ | cytosol | 1.1.1.178, 1.1.1.35 | SDV00011.1 or SDV01043.1 | -
acetyl-CoA:propanoyl-CoA 2-C-acetyltransferase | Acetyl-CoA + Propionyl-CoA <-> CoA + 2-Methylacetoacetyl-CoA | cytosol | 2.3.1.16, 2.3.1.9 | SDV00000.1 or SDV01049.1 or SDU99529.1 or SDV05862.1 or SDU96052.1 | -
2-methylpropanoyl-CoA:enzyme N6-(dihydrolipoyl)lysine S-(2-methylpropanoyl)transferase | Dihydrolipoamide + Isobutyryl-CoA <-> CoA + S-(2-Methylpropionyl)-dihydrolipoamide | cytosol | 2.3.1.168 | SDU90390.1 | -
rxn07431 | Lipoamide + 2-Methyl-1-hydroxypropyl-TPP <-> TPP + S-(2-Methylpropionyl)-dihydrolipoamide | cytosol | 1.2.4.4 | SDU90396.1 and SDU90403.1 | -
rxn07434 | 3MOP + TPP + H+ -> 2-Methyl-1-hydroxybutyl-TPP + CO2 | cytosol | 1.2.4.4 | SDU90396.1 and SDU90403.1 | -
rxn07435 | Lipoamide + 2-Methyl-1-hydroxybutyl-TPP <-> S-(2-Methylbutanoyl)-dihydrolipoamide-E + TPP | cytosol | 1.2.4.4 | SDU90396.1 and SDU90403.1 | -
rxn07433 | 3-Methyl-1-hydroxybutyl-TPP + Lipoamide <-> S-(3-Methylbutanoyl)-dihydrolipoamide-E + TPP | cytosol | 1.2.4.4 | SDU90396.1 and SDU90403.1 | -
rxn07430 | TPP + H+ + 3-Methyl-2-oxobutanoate -> CO2 + 2-Methyl-1-hydroxypropyl-TPP | cytosol | 1.2.4.4 | SDU90396.1 and SDU90403.1 | -
rxn07432 | TPP + H+ + 4MOP -> CO2 + 3-Methyl-1-hydroxybutyl-TPP | cytosol | 1.2.4.4 | SDU90396.1 and SDU90403.1 | -
3-methylbutanoyl-CoA:enzyme N6-(dihydrolipoyl)lysine S-(3-methylbutanoyl)transferase | Dihydrolipoamide + Isovaleryl-CoA <-> CoA + S-(3-Methylbutanoyl)-dihydrolipoamide-E | cytosol | 2.3.1.168 | SDU90390.1 | -
(S)-2-methylbutanoyl-CoA:enzyme N6-(dihydrolipoyl)lysine S-(2-methylbutanoyl)transferase | 2-Methylbutyryl-CoA + Dihydrolipoamide <-> CoA + S-(2-Methylbutanoyl)-dihydrolipoamide-E | cytosol | 2.3.1.168 | SDU90390.1 | -
(S)-3-Hydroxy-3-methylglutaryl-CoA hydro-lyase (trans-3-methylglutaconyl-CoA-forming) | HMG-CoA <-> 3-Methylglutaconyl-CoA + H2O | cytosol | 4.2.1.18 | SDU90861.1 | -
L-Isoleucine:2-oxoglutarate aminotransferase | L-Isoleucine + 2-Oxoglutarate <-> L-Glutamate + 3MOP | cytosol | 2.6.1.42 | SDU90377.1 | -
L-Valine:2-oxoglutarate aminotransferase | 2-Oxoglutarate + L-Valine <-> L-Glutamate + 3-Methyl-2-oxobutanoate | cytosol | 2.6.1.42, 2.6.1.6 | SDU90377.1 | -
L-Leucine:2-oxoglutarate aminotransferase | 2-Oxoglutarate + L-Leucine <-> L-Glutamate + 4MOP | cytosol | 2.6.1.42, 2.6.1.6, 2.6.1.67 | SDU90377.1 | -
L-leucine:NAD+ oxidoreductase(deaminating) | H2O + NAD + L-Leucine <-> 4MOP + NADH + NH3 + H+ | cytosol | 1.4.1.9 | SDV04265.1 | -
L-Valine:NAD+ oxidoreductase(deaminating) | L-Valine + H2O + NAD <-> NADH + NH3 + H+ + 3-Methyl-2-oxobutanoate | cytosol | 1.4.1.-, 1.4.1.23, 1.4.1.9 | SDV04265.1 | -
(S)-3-Hydroxyisobutyryl-CoA hydro-lyase | Methacrylyl-CoA + H2O <-> (S)-3-Hydroxyisobutyryl-CoA | cytosol | 4.2.1.17 | SDU96039.1 or SDU84343.1 or SDV00011.1 or SDV01043.1 | -
(S)-3-Hydroxyisobutyryl-CoA hydrolase | (S)-3-Hydroxyisobutyryl-CoA + H2O -> 3-Hydroxyisobutyrate + CoA + H+ | cytosol | 3.1.2.4 | SDV02210.1 or SDU94395.1 | -
(2S,3S)-3-Hydroxy-2-methylbutanoyl-CoA hydro-liase | 2-methyl-3-hydroxy-butyryl-CoA <-> Tiglyl-CoA + H2O | cytosol | 4.2.1.17 | SDU96039.1 or SDU84343.1 or SDV00011.1 or SDV01043.1 | -
3-Methylbutanoyl-CoA:(acceptor) 2,3-oxidoreductase | Dimethylacryloyl-CoA + FADH2 -> Isovaleryl-CoA + FAD + H+ | cytosol | 1.3.8.4, 1.3.99.10, 1.3.99.3 | SDU90874.1 | -
L-Alanine:3-oxopropanoate aminotransferase | L-Alanine + 3-Oxo-2-methylpropanoate <-> L-3-Amino-isobutyrate + Pyruvate | cytosol | 2.6.1.18 | SDV09967.1 or SDV05777.1 or SDU95684.1 | -
3-Methylcrotonoyl-CoA:carbon-dioxide ligase (ADP-forming) | ATP + H2CO3 + Dimethylacryloyl-CoA -> ADP + Phosphate + H+ + 3-Methylglutaconyl-CoA | cytosol | 6.4.1.4 | SDU90855.1 or SDU90867.1 | -

Subsystem: Valine, leucine and isoleucine degradation